gimme_output (diCenzo-GC/Tn-Core): Reactions with no subsystem (part 1 of 2)
Organism: an organism or community that the file does not name
140 reactions and 286 genes.

1. 2-Methylpropanoyl-CoA:oxygen 2,3-oxidoreductase, EC 1.3.99.2
   O2 + 2 Isobutyryl-CoA -> 2 H2O + 2 Methacrylyl-CoA  (cytosol)
   Genes: sma1400 or smc01639 or sma2091
   Note: PROTEIN_ASSOCIATION:(sma1400 or smc01639 or sma2091);PROTEIN_CLASS:1.3.99.2 Closed in the default model.

2. NCAIR synthetase and NCAIR mutase
   ATP + AIR + H2CO3 -> H+ + ADP + Phosphate + 5'-Phosphoribosyl-4-carboxy-5-aminoimidazole  (cytosol)
   Genes: smc04001 and smc04002
   Note: PROTEIN_ASSOCIATION:(purE and purK)

3. Lysophospholipase L1 (2-acylglycerophosphoethanolamine, n-C18:1) (periplasm), EC 3.1.1.5
   H2O + L-2-Lysophosphatidylethanolamine <-> H+ + octadecenoate + Glycerophosphoethanolamine  (cytosol)
   Genes: smc04041 or smc02818
   Note: PROTEIN_ASSOCIATION:(pldB or smc02818);PROTEIN_CLASS:3.1.1.5

4. Lysophospholipase L1 (2-acylglycerophosphotidate, n-C18:1) (periplasm), EC 3.1.1.5
   H2O + 1-octadec-11-enoyl-sn-glycerol 3-phosphate <-> H+ + octadecenoate + Glycerol-3-phosphate  (cytosol)
   Genes: smc04041 or smc02818
   Note: PROTEIN_ASSOCIATION:(pldB or smc02818);PROTEIN_CLASS:3.1.1.5

5. myristoyl-glycerol-3-phosphate O-acyltransferase, EC 2.3.1.15
   Glycerol-3-phosphate + Myristoyl-CoA -> CoA + 1-tetradecanoyl-sn-glycerol 3-phosphate  (cytosol)
   Genes: smc01362 and smc01784
   Note: PROTEIN_ASSOCIATION:(smc01362 and plsX);PROTEIN_CLASS:2.3.1.15

6. myristoyl-1-acylglycerol-3-phosphate O-acyltransferase, EC 2.3.1.51
   1-tetradecanoyl-sn-glycerol 3-phosphate + Myristoyl-CoA -> CoA + 1,2-ditetradecanoyl-sn-glycerol 3-phosphate  (cytosol)
   Genes: smc02158 or smc01116
   Note: PROTEIN_ASSOCIATION:(smc02158 or olsA);PROTEIN_CLASS:2.3.1.51

7. 1-tetradecanoyl-sn-glycerol 3-phosphate O-acyltransferase (n-C14:0), EC 2.3.1.51
   1-tetradecanoyl-sn-glycerol 3-phosphate + Myristoyl-ACP <-> ACP + 1,2-ditetradecanoyl-sn-glycerol 3-phosphate  (cytosol)
   Genes: smc02158 or smc01116
   Note: PROTEIN_ASSOCIATION:(smc02158 or olsA);PROTEIN_CLASS:2.3.1.51

8. 1-octadecanoyl-sn-glycerol 3-phosphate O-acyltransferase (n-C18:0), EC 2.3.1.51
   Octadecanoyl-ACP + 1-octadecanoyl-sn-glycerol 3-phosphate <-> ACP + 1,2-dioctadecanoyl-sn-glycerol 3-phosphate  (cytosol)
   Genes: smc02158 or smc01116
   Note: PROTEIN_ASSOCIATION:(smc02158 or olsA);PROTEIN_CLASS:2.3.1.51

9. C180SN
   7 CO2 + 8 H2O + 16 NADP + 7 ACP + Octadecanoyl-ACP -> 23 H+ + 16 NADPH + 7 Malonyl-acyl-carrierprotein- + Acetoacetyl-ACP  (cytosol)
   Genes: unknown gene
   Note: PROTEIN_ASSOCIATION:Unknown

10. 3-Oxooctodecanoyl-ACP:malonyl-[acyl-carrier-protein] C-acyltransferase (decarboxylating), EC 2.3.1.0
   H+ + hexadecanoyl-acp + Malonyl-acyl-carrierprotein- -> CO2 + ACP + 3-Oxooctodecanoyl-ACP  (cytosol)
   Genes: (smc01785 and (smc00574 or smc04273 or smc04275)) or smc00327
   Note: PROTEIN_ASSOCIATION:((fabH and (fabF or smc04273 or smc04275)) or fabB);PROTEIN_CLASS:2.3.1.0

11. acyl-[acyl-carrier-protein] synthetase  (n-C14:1), EC 6.2.1.20
   H+ + ATP + ACP + tetradecenoate -> PPi + AMP + Tetradecenoyl-ACP  (cytosol)
   Genes: unknown gene
   Note: PROTEIN_ASSOCIATION:Unknown;PROTEIN_CLASS:1.4.1.4

12. glycerol-3-phosphate acyltransferase (C14:1), EC 2.3.1.15
   Glycerol-3-phosphate + Tetradecenoyl-ACP -> ACP + 1-tetradec-7-enoyl-sn-glycerol 3-phosphate  (cytosol)
   Genes: smc01362 and smc01784
   Note: PROTEIN_ASSOCIATION:(smc01362 and plsX);PROTEIN_CLASS:2.3.1.15

13. Lyso-ornithine lipid biosynthesis
   Ornithine + 3-Hydroxyoctodecanoyl-ACP <-> ACP + Lyso-ornithine lipid  (cytosol)
   Genes: smc01127
   Note: PROTEIN_ASSOCIATION:smc01127

14. Ornithine lipid biosynthesis
   trans-Octodec-2-enoyl-ACP + Lyso-ornithine lipid <-> ACP + Ornithine lipid  (cytosol)
   Genes: smc01116
   Note: PROTEIN_ASSOCIATION:olsA;PROTEIN_CLASS:2.3.1.51

15. acyl-[acyl-carrier-protein] synthetase  (n-C18:1), EC 6.2.1.20
   H+ + ATP + octadecenoate + ACP <-> PPi + AMP + Octadecenoyl-ACP  (cytosol)
   Genes: unknown gene
   Note: PROTEIN_ASSOCIATION:Unknown

16. 1-octadec-7-enoyl-sn-glycerol 3-phosphate O-acyltransferase (n-C18:1), EC 2.3.1.51
   1-octadec-11-enoyl-sn-glycerol 3-phosphate + Octadecenoyl-ACP -> ACP + 1,2-dioctadec-11-enoyl-sn-glycerol 3-phosphate  (cytosol)
   Genes: smc02158 or smc01116
   Note: PROTEIN_ASSOCIATION:(smc02158 or olsA);PROTEIN_CLASS:2.3.1.51

17. CDP-diacylglycerol synthetase (n-C18:1), EC 2.7.7.41
   CTP + 1,2-dioctadec-11-enoyl-sn-glycerol 3-phosphate <-> PPi + CDP-1,2-dioctadec-11-enoylglycerol  (cytosol)
   Genes: smc02157 or smc02096
   Note: PROTEIN_ASSOCIATION:(smc02157 or cdsA);PROTEIN_CLASS:2.7.7.41

18. Phosphatidylglycerol synthase (n-C18:1), EC 2.7.8.5
   Glycerol-3-phosphate + CDP-1,2-dioctadec-11-enoylglycerol <-> CMP + Phosphatidylglycerophosphate dioctadec-11-enoyl  (cytosol)
   Genes: smc02159 or smc00601
   Note: PROTEIN_ASSOCIATION:(smc02159 or pgsA);PROTEIN_CLASS:2.7.8.5

19. phosphatidylglycerol phosphate phosphatase (n-C18:1), EC 3.1.3.27
   H2O + Phosphatidylglycerophosphate dioctadec-11-enoyl -> H+ + Phosphate + Phosphatidylglycerol dioctadec-11-enoyl  (cytosol)
   Genes: smc04406
   Note: PROTEIN_ASSOCIATION:smc04406;PROTEIN_CLASS:3.1.3.27

20. cardiolipin synthase (periplasmic, n-C18:1)
   2 Phosphatidylglycerol dioctadec-11-enoyl <-> Glycerol + cardiolipin tetraoctadec-11-enoyl  (cytosol)
   Genes: smc02076
   Note: PROTEIN_ASSOCIATION:cls

21. Bulk soil biomass reaction
   0.0001 CoA + 0.0001 NADH + 0.0001 NAD + 0.0001 NADP + 0.0001 NADPH + 0.0001 Pyridoxal phosphate + 0.0001 Mg + 0.0001 fe3 + 0.0001 Fe2+ + 0.0001 K+ + 0.0001 Zn2+ + 0.0215424 Peptidoglycan polymer (n subunits) + 0.0001 Ubiquinone-8 + 0.0001 GSH + 5.2742e-05 Spermidine + 0.0001 Mn2+ + 0.0001 Tetrahydrofolate + 0.0001 FAD + 0.0001 FADH2 + 0.0001 TPP + 0.0156535 Phosphatidylglycerol dioctadec-11-enoyl + 0.0001 5-10-Methylenetetrahydrofolate + 0.000263561 Putrescine + 0.0001 PAN + 0.0299394 Glycogen + 0.0001 Calomide + 0.0001 Co2+ + 0.0001 Folate + 0.00401373 1,2-Diacyl-sn-glycerol dioctadec-11-enoyl + 0.0001 Riboflavin + 0.052821 phosphatidylethanolamine dioctadec-11-enoyl + 0.0001 Na+ + 0.0001 BIOT + 0.0001 Holo-[carboxylase] + 0.0001 Oxidized glutathione + 0.0001 Ca2+ + 0.00872007 core oligosaccharide lipid A + 0.00330739 cardiolipin tetraoctadec-11-enoyl + 0.118167 Lecithin + 0.00409928 Ornithine lipid + 0.0580792 Poly-beta-hydroxybutyrate + 0.0302411 n subunits low molecular weight succinoglycan + 0.00756029 n subunits high molecular weight succinoglycan + 0.00109966 DNA + 0.00278716 RNA + 0.000551676 Protein -> 0.0215424 Peptidoglycan polymer (n-1 subunits) + 0.0299394 glycogen(n-1) + Biomass + 0.0580792 ((R)-3-Hydroxybutanoyl)(n-2) + 0.0302411 n-1 subunits low molecular weight succinoglycan + 0.00756029 n-1 subunits high molecular weight succinoglycan  (cytosol)
   Note: PROTEIN_ASSOCIATION:;PROTEIN_CLASS:

22. poly-beta-hydroxybutyrate synthesis, EC 2.3.1.-
   2 (R)-3-Hydroxybutanoyl-CoA + ((R)-3-Hydroxybutanoyl)(n-2) <-> 2 CoA + Poly-beta-hydroxybutyrate  (cytosol)
   Genes: smc00296
   Note: PROTEIN_ASSOCIATION:phbC;PROTEIN_CLASS:2.3.1.-

23. Rhizosphere soil biomass reaction
   0.0177509 Peptidoglycan polymer (n subunits) + 5.2742e-05 Spermidine + 0.0128985 Phosphatidylglycerol dioctadec-11-enoyl + 0.000263561 Putrescine + 0.02467 Glycogen + 0.00330731 1,2-Diacyl-sn-glycerol dioctadec-11-enoyl + 0.0435245 phosphatidylethanolamine dioctadec-11-enoyl + 0.00718533 core oligosaccharide lipid A + 0.00272529 cardiolipin tetraoctadec-11-enoyl + 0.0973693 Lecithin + 0.0033778 Ornithine lipid + 1.02219 Poly-beta-hydroxybutyrate + 0.0498374 n subunits low molecular weight succinoglycan + 0.0124594 n subunits high molecular weight succinoglycan + 0.000906123 DNA + 0.00229662 RNA + 0.000454581 Protein + 0.000892701 Nod factor -> 0.0177509 Peptidoglycan polymer (n-1 subunits) + 0.02467 glycogen(n-1) + Biomass + 1.02219 ((R)-3-Hydroxybutanoyl)(n-2) + 0.0498374 n-1 subunits low molecular weight succinoglycan + 0.0124594 n-1 subunits high molecular weight succinoglycan  (cytosol)
   Note: PROTEIN_ASSOCIATION:;PROTEIN_CLASS:

24. glycogen synthase (ADPGlc), EC 2.4.1.21
   ADPglucose + glycogen(n-1) -> ADP + Glycogen  (cytosol)
   Genes: smc03924 or smb20704
   Note: PROTEIN_ASSOCIATION:(glgA or glgA);PROTEIN_CLASS:2.4.1.21 Closed in the default model.

25. cpd00155 phosphorylase
   H+ + Phosphate + Glycogen <-> Glucose-1-phosphate + glycogen(n-1)  (cytosol)
   Genes: smc04460
   Note: PROTEIN_ASSOCIATION:glgP;PROTEIN_CLASS:2.4.1.1

26. Peptidoglycan subunit synthesis
   Peptidoglycan polymer (n-1 subunits) + Undecaprenyl-diphospho-N-acetylmuramoyl--N-acetylglucosamine-L-ala-D-glu-meso-2-6-diaminopimeloyl-D-ala-D-ala <-> Bactoprenyl diphosphate + Peptidoglycan polymer (n subunits)  (cytosol)
   Genes: smc02856 or sma1905 or smc00122 or sma2294 or smc01334 or smb21297
   Note: PROTEIN_ASSOCIATION:(smc02856 or mrcB or pbp or mrcA2 or mrcA1 or pbpC)

27. HMW Succinoglycan biosynthesis
   EPSI intermediate - 1 galactose 7 glucose 1 acetyl 1 succinyl 1 pyruvate + n-1 subunits high molecular weight succinoglycan -> Bactoprenyl diphosphate + n subunits high molecular weight succinoglycan  (cytosol)
   Genes: smb20961 and smb20944
   Note: PROTEIN_ASSOCIATION:(exoP and exoQ)

28. HMW Succinoglycan cleavage
   n-1 subunits low molecular weight succinoglycan + n subunits high molecular weight succinoglycan -> n subunits low molecular weight succinoglycan + n-1 subunits high molecular weight succinoglycan  (cytosol)
   Genes: smb20955 or smb20932
   Note: PROTEIN_ASSOCIATION:(exoK or exsH);PROTEIN_CLASS:(3.2.1.73 or 3.2.1.39) Closed in the default model.

29. LMW Succinoglycan biosynthesis
   EPSI intermediate - 1 galactose 7 glucose 1 acetyl 1 succinyl 1 pyruvate + n-1 subunits low molecular weight succinoglycan -> Bactoprenyl diphosphate + n subunits low molecular weight succinoglycan  (cytosol)
   Genes: smb20961 and smb20950
   Note: PROTEIN_ASSOCIATION:(exoP and exoT)

30. Phosphatidylserine syntase (n-C18:1), EC 2.7.8.8
   L-Serine + CDP-1,2-dioctadec-11-enoylglycerol -> H+ + CMP + phosphatidylserine dioctadec-11-enoyl  (cytosol)
   Genes: smc00552
   Note: PROTEIN_ASSOCIATION:pssA;PROTEIN_CLASS:2.7.8.8

31. Phosphatidylserine decarboxylase (n-C18:1), EC 4.1.1.65
   2 H+ + phosphatidylserine dioctadec-11-enoyl <-> CO2 + phosphatidylethanolamine dioctadec-11-enoyl  (cytosol)
   Genes: smc00551
   Note: PROTEIN_ASSOCIATION:smc00551;PROTEIN_CLASS:4.1.1.65

32. phosphatidylethanolamine methylation
   S-Adenosyl-L-methionine + phosphatidylethanolamine dioctadec-11-enoyl <-> S-Adenosyl-homocysteine + Monomethylphosphatidylethanolamine  (cytosol)
   Genes: smc00414
   Note: PROTEIN_ASSOCIATION:smc00414;PROTEIN_CLASS:2.1.1.17

33. monomethylphosphatidylethanolamine methylation
   S-Adenosyl-L-methionine + Monomethylphosphatidylethanolamine <-> S-Adenosyl-homocysteine + Dimethylphosphatidylethanolamine  (cytosol)
   Genes: smc00414
   Note: PROTEIN_ASSOCIATION:smc00414;PROTEIN_CLASS:2.1.1.17

34. dimethylphosphatidylethanolamine methylation
   S-Adenosyl-L-methionine + Dimethylphosphatidylethanolamine <-> S-Adenosyl-homocysteine + Lecithin  (cytosol)
   Genes: smc00414
   Note: PROTEIN_ASSOCIATION:smc00414;PROTEIN_CLASS:2.1.1.17

35. diacylglycerol kinase (n-C18:1), EC 2.7.1.107
   ATP + 1,2-Diacyl-sn-glycerol dioctadec-11-enoyl <-> ADP + 1,2-dioctadec-11-enoyl-sn-glycerol 3-phosphate  (cytosol)
   Genes: smc04213
   Note: PROTEIN_ASSOCIATION:dgkA;PROTEIN_CLASS:2.7.1.107

36. glycerol-3-phosphate acyltransferase (C18:1), EC 2.3.1.15
   Glycerol-3-phosphate + Octadecenoyl-ACP -> ACP + 1-octadec-11-enoyl-sn-glycerol 3-phosphate  (cytosol)
   Genes: smc01362 and smc01784
   Note: PROTEIN_ASSOCIATION:(smc01362 and plsX);PROTEIN_CLASS:2.3.1.15

37. Lysophospholipase L1 (2-acylglycerophosphotidate, n-C14:1) (periplasm), EC 3.1.1.5
   H2O + 1-tetradec-7-enoyl-sn-glycerol 3-phosphate -> H+ + Glycerol-3-phosphate + tetradecenoate  (cytosol)
   Genes: smc04041 or smc02818
   Note: PROTEIN_ASSOCIATION:(pldB or smc02818);PROTEIN_CLASS:3.1.1.5

38. glycerol-3-phosphate acyltransferase (C16:0), EC 2.3.1.15
   Glycerol-3-phosphate + Palmitoyl-ACP -> ACP + 1-hexadecanoyl-sn-glycerol 3-phosphate  (cytosol)
   Genes: smc01362 and smc01784
   Note: PROTEIN_ASSOCIATION:(smc01362 and plsX);PROTEIN_CLASS:2.3.1.15

39. Lysophospholipase L1 (2-acylglycerophosphotidate, n-C16:0) (periplasm), EC 3.1.1.5
   H2O + 1-hexadecanoyl-sn-glycerol 3-phosphate <-> H+ + Glycerol-3-phosphate + Palmitate  (cytosol)
   Genes: smc04041 or smc02818
   Note: PROTEIN_ASSOCIATION:(pldB or smc02818);PROTEIN_CLASS:3.1.1.5

40. glycerol-3-phosphate acyltransferase (C18:0), EC 2.3.1.15
   Glycerol-3-phosphate + Octadecanoyl-ACP -> ACP + 1-octadecanoyl-sn-glycerol 3-phosphate  (cytosol)
   Genes: smc01362 and smc01784
   Note: PROTEIN_ASSOCIATION:(smc01362 and plsX);PROTEIN_CLASS:2.3.1.15

41. Lysophospholipase L1 (2-acylglycerophosphotidate, n-C18:0) (periplasm), EC 3.1.1.5
   H2O + 1-octadecanoyl-sn-glycerol 3-phosphate <-> H+ + Glycerol-3-phosphate + ocdca  (cytosol)
   Genes: smc04041 or smc02818
   Note: PROTEIN_ASSOCIATION:(pldB or smc02818);PROTEIN_CLASS:3.1.1.5

42. glycerol-3-phosphate dehydrogenase (menaquinone-8), EC 1.1.99.5
   Glycerol-3-phosphate + Menaquinone 8 -> Glycerone-phosphate + Menaquinol 8  (cytosol)
   Genes: smc02520
   Note: PROTEIN_ASSOCIATION:glpD;PROTEIN_CLASS:1.1.99.5

43. Glycerone phosphate phosphohydrolase (alkaline optimum), EC 3.1.3.1, 3.1.3.2
   H2O + Glycerone-phosphate -> H+ + Phosphate + Glycerone  (cytosol)
   Genes: smc01907 or smc03108
   Note: PROTEIN_ASSOCIATION:(smc01907 or smc03108);KEGG_RID:R01010;PROTEIN_CLASS:3.1.3.1

44. glycerol-3-phosphate acyltransferase (C14:0), EC 2.3.1.15
   Glycerol-3-phosphate + Myristoyl-ACP -> ACP + 1-tetradecanoyl-sn-glycerol 3-phosphate  (cytosol)
   Genes: smc01362 and smc01784
   Note: PROTEIN_ASSOCIATION:(smc01362 and plsX);PROTEIN_CLASS:2.3.1.15

45. Lysophospholipase L1 (2-acylglycerophosphotidate, n-C14:0) (periplasm), EC 3.1.1.5
   H2O + 1-tetradecanoyl-sn-glycerol 3-phosphate <-> H+ + Glycerol-3-phosphate + Myristic acid  (cytosol)
   Genes: smc04041 or smc02818
   Note: PROTEIN_ASSOCIATION:(pldB or smc02818);PROTEIN_CLASS:3.1.1.5

46. palmitoyl-glycerol-3-phosphate O-acyltransferase, EC 2.3.1.15
   Glycerol-3-phosphate + Palmitoyl-CoA -> CoA + 1-hexadecanoyl-sn-glycerol 3-phosphate  (cytosol)
   Genes: smc01362 and smc01784
   Note: PROTEIN_ASSOCIATION:(smc01362 and plsX);PROTEIN_CLASS:2.3.1.15

47. stearoyl-1-acylglycerol-3-phosphate O-acyltransferase, EC 2.3.1.51
   1-octadecanoyl-sn-glycerol 3-phosphate + strcoa -> CoA + 1,2-dioctadecanoyl-sn-glycerol 3-phosphate  (cytosol)
   Genes: smc02158 or smc01116
   Note: PROTEIN_ASSOCIATION:(smc02158 or olsA);PROTEIN_CLASS:2.3.1.51

48. 3-oxoacyl-[acyl-carrier-protein] synthase (n-C16:1), EC 2.3.1.41
   H+ + Malonyl-acyl-carrierprotein- + Tetradecenoyl-ACP -> CO2 + ACP + 3-oxo-cis-palm-9-eoyl-[acyl-carrier protein]  (cytosol)
   Genes: sma0853 and sma0852
   Note: PROTEIN_ASSOCIATION:(NodE or NodF);PROTEIN_CLASS:2.3.1.41 Closed in the default model.

49. 3-oxoacyl-[acyl-carrier-protein] reductase (n-C16:1), EC 1.1.1.100
   H+ + NADPH + 3-oxo-cis-palm-9-eoyl-[acyl-carrier protein] -> NADP + (R)-3-hydroxy-cis-palm-9-eoyl-[acyl-carrier protein]  (cytosol)
   Genes: sma0854
   Note: PROTEIN_ASSOCIATION:NodG;PROTEIN_CLASS:1.1.1.100 Closed in the default model.

50. 3-hydroxyacyl-[acyl-carrier-protein] dehydratase (n-C16:1)
   (R)-3-hydroxy-cis-palm-9-eoyl-[acyl-carrier protein] -> H2O + trans-2-cis-9-palmitoleoyl-[acyl-carrier protein]  (cytosol)
   Genes: sma0854
   Note: PROTEIN_ASSOCIATION:NodG;PROTEIN_CLASS:4.2.1.- Closed in the default model.

51. Nod factor acyltransferase
   trans-2-cis-9-palmitoleoyl-[acyl-carrier protein] + Acetylated, deacetylated tetra-GlcNac -> ACP + Acylated, acetylated, deacetylated tetra-GlcNac  (cytosol)
   Genes: sma0869
   Note: PROTEIN_ASSOCIATION:NodA Closed in the default model.

52. Nod factor sulfotransferase
   3-phosphoadenylylsulfate + Acylated, acetylated, deacetylated tetra-GlcNac -> Adenosine 3-5-bisphosphate + Nod factor  (cytosol)
   Genes: sma0851
   Note: PROTEIN_ASSOCIATION:NodH Closed in the default model.

53. Adenosine 3',5'-bisphosphate 3'(2')-phosphohydrolase, EC 3.1.3.7
   H2O + Adenosine 3-5-bisphosphate -> H+ + Phosphate + AMP  (cytosol)
   Genes: smb21225 or smc01952
   Note: PROTEIN_ASSOCIATION:(smb21225 or cysQ);KEGG_RID:R00188;PROTEIN_CLASS:3.1.3.7 Closed in the default model.

54. 3-Hydroxyoctodecanoyl-ACP:NADP+ oxidoreductase, EC 1.1.1.0
   H+ + NADPH + 3-Oxooctodecanoyl-ACP <-> NADP + 3-Hydroxyoctodecanoyl-ACP  (cytosol)
   Genes: smc02522 or smc00778 or smc00264 or smb20871 or sma1629 or sma1398 or smc02037 or smc00372 or smc01157 or smc00136 or smc01571 or sma2019 or smc00572 or smc04391 or smc02041 or smb21474 or sma2165 or sma1367 or smb20210 or smc01991 or sma1629 or smc00268 or smc00880
   Note: PROTEIN_ASSOCIATION:(smc02522 or smc00778 or smc00264 or smb20871 or sma1629 or fabG or smc02037 or smc00372 or smc01157 or smc00136 or smc01571 or sma2019 or fabG or fabG or smc02041 or fabG or sma2165 or sma1367 or smb20210 or smc01991 or sma1629 or smc00268 or smc00880);PROTEIN_CLASS:1.1.1.0

55. trans-Octodec-2-enoyl-ACP hydro-lyase, EC 4.2.1.0
   3-Hydroxyoctodecanoyl-ACP <-> H2O + trans-Octodec-2-enoyl-ACP  (cytosol)
   Genes: smc02092 or smc04277
   Note: PROTEIN_ASSOCIATION:(fabZ or smc04277);PROTEIN_CLASS:4.2.1.0

56. Precorrin 3A + Oxygen <=> Precorrin 3B
   0.5 O2 + Precorrin 3A <-> Precorrin 3B  (cytosol)
   Genes: smc03193
   Note: PROTEIN_ASSOCIATION:cobG

57. 3-Phospho-D-glyceroyl phosphate phosphohydrolase, EC 3.6.1.7
   H2O + 1,3-Bisphospho-D-glycerate -> 2 H+ + Phosphate + 3-Phosphoglycerate  (cytosol)
   Genes: smb20590
   Note: PROTEIN_ASSOCIATION:smb20590;KEGG_RID:R01515;PROTEIN_CLASS:3.6.1.7 Closed in the default model.

58. NAD kinase (dTTP), EC 2.7.1.23
   NAD + TTP <-> NADP + dTDP  (cytosol)
   Genes: smc01331
   Note: PROTEIN_ASSOCIATION:ppnK;PROTEIN_CLASS:2.7.1.23

59. rxn03931, EC 3.7.1.-
   H2O + DKDI -> H+ + DKH  (cytosol)
   Genes: smc01166
   Note: PROTEIN_ASSOCIATION:iolD Closed in the default model.

60. ATP:5-dehydro-2-deoxy-D-gluconate 6-phosphotransferase
   ATP + DKH -> ADP + DKHP  (cytosol)
   Genes: smc00432 and smc01165
   Note: PROTEIN_ASSOCIATION:(iolB and iolC);KEGG_RID:R05661;PROTEIN_CLASS:2.7.1.92 Closed in the default model.

61. Lysophospholipase L1 (2-acylglycerophosphoethanolamine, n-C18:0) (periplasm), EC 3.1.1.5
   H+ + H2O + L-2-Lysophosphatidylethanolamine -> Glycerophosphoethanolamine + ocdca  (cytosol)
   Genes: smc04041 or smc02818
   Note: PROTEIN_ASSOCIATION:(pldB or smc02818);PROTEIN_CLASS:3.1.1.5

62. D-Amino acid dehydrogenase, EC 1.4.99.1
   H2O + FAD + D-Alanine -> Pyruvate + NH3 + FADH2  (cytosol)
   Genes: smc03265 or smc00797 or smc03200
   Note: PROTEIN_ASSOCIATION:(smc03265 or smc00797 or smc03200);PROTEIN_CLASS:1.4.99.1 Closed in the default model.

63. 2-Acetolactate pyruvate-lyase (carboxylating), EC 2.2.1.6
   TPP + ALCTT <-> Pyruvate + 2-Hydroxyethyl-ThPP  (cytosol)
   Genes: smc01431 and smc01430
   Note: PROTEIN_ASSOCIATION:(ilvI and ilvH);KEGG_RID:R03050;PROTEIN_CLASS:2.2.1.6

64. (S)-2-Aceto-2-hydroxybutanoate pyruvate-lyase (carboxylating), EC 2.2.1.6
   2-Oxobutyrate + 2-Hydroxyethyl-ThPP <-> TPP + 2-Aceto-2-hydroxybutanoate  (cytosol)
   Genes: smc01431 and smc01430
   Note: PROTEIN_ASSOCIATION:(ilvI and ilvH);KEGG_RID:R04673;PROTEIN_CLASS:2.2.1.6

65. D-Mannose-6-phosphate ketol-isomerase, EC 5.3.1.8
   D-mannose-6-phosphate -> D-fructose-6-phosphate  (cytosol)
   Genes: smc03111
   Note: PROTEIN_ASSOCIATION:pmi;KEGG_RID:R01819;PROTEIN_CLASS:5.3.1.8 Closed in the default model.

66. Pyrophosphate:D-fructose-6-phosphate 1-phosphotransferase, EC 2.7.1.90
   PPi + D-fructose-6-phosphate -> H+ + Phosphate + D-fructose-1,6-bisphosphate  (cytosol)
   Genes: smc01852
   Note: PROTEIN_ASSOCIATION:pfk;KEGG_RID:R02073;PROTEIN_CLASS:2.7.1.90 Closed in the default model.

67. ATP:D-fructose 6-phosphotransferase, EC 2.7.1.1, 2.7.1.4
   ATP + D-Fructose <-> ADP + D-fructose-6-phosphate  (cytosol)
   Genes: smc02167 or smc02846 or smb21374 or smc02164
   Note: PROTEIN_ASSOCIATION:(frcK or smc02846 or smb21374 or frk);KEGG_RID:R00760;PROTEIN_CLASS:2.7.1.1

68. Citrate oxaloacetate-lyase ((pro-3S)-CH2COO- -->acetate), EC 4.1.3.6
   Citrate <-> Acetate + Oxaloacetate  (cytosol)
   Genes: smc03793
   Note: PROTEIN_ASSOCIATION:citE;KEGG_RID:R00362;PROTEIN_CLASS:4.1.3.6

69. 2-Acetolactate methylmutase, EC 5.4.99.3
   ALCTT <-> 2-Oxo-3-hydroxyisovalerate  (cytosol)
   Genes: smc04346
   Note: PROTEIN_ASSOCIATION:ilvC;KEGG_RID:R05071;PROTEIN_CLASS:5.4.99.3